One subsystem of Model Exported from COBRA Toolbox (hongzhonglu/yeast_GEM_multi_omics_analysis), a genome-scale metabolic model of Saccharomyces cerevisiae S288C: 7 reactions and 4 genes.

1. UTP-glucose-1-phosphate uridylyltransferase
   D-glucose 1-phosphate + H+ + UTP <=> diphosphate + UDP-D-glucose  (cytoplasm)
   Genes: YHL012W or UGP1
   Note: MetaNetX ID curated (PR #220)

2. UDPglucose 4-epimerase
   UDP-D-glucose <=> UDP-D-galactose  (cytoplasm)
   Genes: GAL10
   Note: MetaNetX ID curated (PR #220) | KEGG ID curated (PR #220)

3. ATP:D-tagatose 6-phosphotransferase
   ATP + D-tagatose => ADP + H+ + D-tagatofuranose 6-phosphate  (cytoplasm)

4. D-tagatose 6-phosphate 4-epimerase
   D-tagatofuranose 6-phosphate <=> D-fructose 6-phosphate  (cytoplasm)
   Note: added after the Biolog update (PR #149); D-tagatose_C Source

5. a-galactosidase (stachyose)
   H2O + stachyose => D-galactose + raffinose  (cytoplasm)
   Note: metabolites observed in metabolomics data (PR #156)

6. galactokinase
   ATP + D-galactose => ADP + alpha-D-galactose 1-phosphate + H+  (cytoplasm)
   Genes: GAL1

7. stachyose synthase
   sucrose + stachyose => 2 raffinose  (cytoplasm)
   Note: metabolites observed in metabolomics data (PR #156)

Subsystem: Galactose metabolism